AGORA2 Streptococcus mutans AC4446: Drug metabolism
Organism: Streptococcus mutans AC4446
4 reactions and 4 genes.

1. Chloramphenicol Microbiota nitroreduction (CAP_NR)
   Chloramphenicol + H+ + NADPH <=> H2O + NADP+ + Nitrosochloramphenicol  (cytosol)
   Genes: 1257040.3.1379.peg or 1257040.3.278.peg or 1257040.3.282.peg

2. Clonazepam Microbiota nitroreduction (CZP_NR)
   Clonazepam + 3 H+ + 3 NADPH <=> 7-Aminoclonazepam + 2 H2O + 3 NADP+  (cytosol)
   Genes: 1257040.3.1379.peg or 1257040.3.278.peg or 1257040.3.282.peg

3. Cytidine Deaminase (Gemcitabine) (DFDCYTDD)
   Gemcitabine + H2O + H+ => 2,2-Difluorodeoxyuridine + Ammonium  (cytosol)
   Genes: 1257040.3.980.peg

4. Nitrazepam Microbiota nitroreduction (NZP_NR)
   3 H+ + 3 NADPH + Nitrazepam, Benzalin, Neozepam <=> 7-Amino Nitrozepam + 2 H2O + 3 NADP+  (cytosol)
   Genes: 1257040.3.1379.peg or 1257040.3.278.peg or 1257040.3.282.peg